De Novo Triacylglycerol Biosynthesis TG(14:0/18:0/18:4(6Z,9Z,12Z,15Z)) (SMP0095766, PW096789)

Organism: Drosophila melanogaster
Category: Metabolic

Description
A triglyceride (TG, triacylglycerol, TAG, or triacylglyceride) is an ester derived from glycerol and three fatty acids. Triglycerides are the main constituents of body fat in humans and other animals, as well as vegetable fat (Wikipedia). De novo biosynthesis of triglycerides is also known as the phosphatidic acid pathway. All membrane-localized enzymes are coloured dark green in the image. First, dihydroxyacetone phosphate (or glycerone phosphate) from glycolysis is used by the cytoplasmic enzyme glycerol-3-phosphate dehydrogenase [NAD(+)] to synthesize sn-glycerol 3-phosphate. Second, the mitochondrial outer membrane enzyme glycerol-3-phosphate acyltransferase esterifies an acyl-group to the sn-1 position of sn-glycerol 3-phosphate to form 1-acyl-sn-glycerol 3-phosphate (lysophosphatidic acid or LPA). The next three steps are localized to the endoplasmic reticulum membrane. The enzyme 1-acyl-sn-glycerol-3-phosphate acyltransferase converts LPA into phosphatidic acid (1,2-diacyl-sn-glycerol 3-phosphate) by esterifying an acyl-group to the sn-2 position of the glycerol backbone. Next, phosphatidate phosphatase catalyzes the conversion of phosphatidic acid into diacylglycerol. Last, the enzyme diacylglycerol O-acyltransferase synthesizes triacylglycerol from diacylglycerol and a fatty acyl-CoA.

Reactions
1. NADH + Dihydroxyacetone phosphate + Hydrogen Ion => NAD + Glycerol 3-phosphate; enzyme: Glycerol-3-phosphate dehydrogenase [NAD(+)], cytoplasmic (Gpdh)
2. Tetradecanoyl-CoA + Glycerol 3-phosphate => Coenzyme A + LPA(14:0/0:0); enzyme: BcDNA.GH07066 (mino)
3. Transport: LPA(14:0/0:0) [Mitochondrial Outer Membrane] => LPA(14:0/0:0) [Endoplasmic Reticulum Membrane]
4. Stearoyl-CoA + LPA(14:0/0:0) => Coenzyme A + PA(14:0/18:0); enzyme: 1-acyl-sn-glycerol-3-phosphate acyltransferase (Agpat1)
5. Water + PA(14:0/18:0) => DG(14:0/18:0/0:0) + Phosphate; enzyme: Phosphatidate phosphatase (wun)
6. DG(14:0/18:0/0:0) + Stearidonoyl-CoA => Coenzyme A + TG(14:0/18:0/18:4(6Z,9Z,12Z,15Z)); enzyme: O-acyltransferase (CG8112)

Linked pathways
Glycolysis via Dihydroxyacetone phosphate

Proteins
Putative phosphatidate phosphatase (wun, Q9V576); BcDNA.GH07066 (mino, Q9Y137); O-acyltransferase (CG8112, Q8MYW9); 1-acyl-sn-glycerol-3-phosphate acyltransferase (Agpat1, Q9VYJ4); Glycerol-3-phosphate dehydrogenase [NAD(+)], cytoplasmic (Gpdh, Q9VML0)

Metabolites
Coenzyme A; DG(14:0/18:0/0:0); Dihydroxyacetone phosphate; Glycerol 3-phosphate; Hydrogen Ion; LPA(14:0/0:0); NAD; NADH; PA(14:0/18:0); Phosphate; Stearidonoyl-CoA; Stearoyl-CoA; TG(14:0/18:0/18:4(6Z,9Z,12Z,15Z)); Tetradecanoyl-CoA; Water